A KEGG organism pathway
Organism: Flavobacteriaceae bacterium UJ101 (Prokaryotes > Bacteria > Bacteroidota > unclassified Flavobacteriaceae)
Derived from the reference map by orthology, which does not show that the pathway is active here.

## Reactions
3-[(3aS,4S,5R,7aS)-5-Hydroxy-7a-methyl-1-oxooctahydro-1H-inden-4-yl]-3-oxopropanoyl-CoA => Acetyl-CoA + (3aS,4S,5R,7aS)-5-Hydroxy-7a-methyl-1-oxooctahydro-1H-indene-4-carboxyl-CoA. 3-[(3aS,4S,5R,7aS)-5-Hydroxy-7a-methyl-1-oxooctahydro-1H-inden-4-yl]-3-oxopropanoyl-CoA + CoA <=> (3aS,4S,5R,7aS)-5-Hydroxy-7a-methyl-1-oxooctahydro-1H-indene-4-carboxyl-CoA + Acetyl-CoA (R13479, EC 2.3.1.16). Catalysed by acetyl-CoA acyltransferase: fadA|fadI (UJ101_00202).
9-Carboxy-6-methyl-3,7-dioxononanoyl-CoA => Acetyl-CoA + 7-Carboxy-4-methyl-5-oxoheptanoyl-CoA. 9-Carboxy-6-methyl-3,7-dioxononanoyl-CoA + CoA <=> 7-Carboxy-4-methyl-5-oxoheptanoyl-CoA + Acetyl-CoA (R13483, EC 2.3.1.16). Catalysed by acetyl-CoA acyltransferase: fadA|fadI.
3,24-Dioxocholest-4-en-26-oyl-CoA => Propanoyl-CoA + 3-Oxochol-4-en-24-oyl-CoA. 3,24-Dioxocholest-4-en-26-oyl-CoA + CoA <=> 3-Oxochol-4-en-24-oyl-CoA + Propanoyl-CoA (R13467, EC 2.3.1.16). Catalysed by acetyl-CoA acyltransferase: fadA|fadI.
3,22-Dioxochol-4-en-24-oyl-CoA => Acetyl-CoA + 3-Oxopregnene-20-carboxyl-CoA. 3,22-Dioxochol-4-en-24-oyl-CoA + CoA <=> 3-Oxopregnene-20-carboxyl-CoA + Acetyl-CoA (R13471, EC 2.3.1.16). Catalysed by acetyl-CoA acyltransferase: fadA|fadI.

This pathway is Steroid degradation - Flavobacteriaceae bacterium UJ101.
KEGG pathway fbu00984
Class: Metabolism > Xenobiotics biodegradation and metabolism
